Pathway: Fatty acid biosynthesis - Bacillus velezensis JS25R
KEGG pathway bmp00061
Organism: Bacillus velezensis JS25R (Prokaryotes > Bacteria > Bacilli > Bacillus)
Projected from a reference pathway through KEGG orthologs, so not all of it need apply to this organism.
Class: Metabolism > Lipid metabolism

## Fatty acid biosynthesis, elongation (module M00083, complete in this genome)
Step 1: Acetyl-[acyl-carrier protein] + Malonyl-[acyl-carrier protein] => Acetoacetyl-[acp]. Acetyl-[acyl-carrier protein] + Malonyl-[acyl-carrier protein] <=> Acetoacetyl-[acp] + CO2 + Acyl-carrier protein (R04355, EC 2.3.1.179). Catalysed by 3-oxoacyl-[acyl-carrier-protein] synthase II: fabF_1 (NG74_00577), fabF_2 (NG74_01145).
Step 2: Acetoacetyl-[acp] <=> (3R)-3-Hydroxybutanoyl-[acyl-carrier protein]. (3R)-3-Hydroxybutanoyl-[acyl-carrier protein] + NADP+ <=> Acetoacetyl-[acp] + NADPH + H+ (R04533, EC 1.1.1.100). Catalysed by 3-oxoacyl-[acyl-carrier protein] reductase: fabG_1 (NG74_01636), fabG_2 (NG74_01733), fabG_4 (NG74_02308), fabG_5 (NG74_02782).
Step 3: (3R)-3-Hydroxybutanoyl-[acyl-carrier protein] <=> But-2-enoyl-[acyl-carrier protein]. (3R)-3-Hydroxybutanoyl-[acyl-carrier protein] <=> But-2-enoyl-[acyl-carrier protein] + H2O (R04428, EC 4.2.1.59). Catalysed by 3-hydroxyacyl-[acyl-carrier-protein] dehydratase: fabZ_1 (NG74_00403), fabZ_2 (NG74_03532).
Step 4: But-2-enoyl-[acyl-carrier protein] <=> Butyryl-[acp]. Butyryl-[acp] + NAD+ <=> But-2-enoyl-[acyl-carrier protein] + NADH + H+ (R04429, EC 1.3.1.9). Catalysed by enoyl-[acyl-carrier protein] reductase I: fabI (NG74_01187). Alternatively: Butyryl-[acp] + NADP+ <=> But-2-enoyl-[acyl-carrier protein] + NADPH + H+ (R04430, EC 1.3.1.10, 1.3.1.104). Catalysed by enoyl-[acyl-carrier protein] reductase I: fabI; enoyl-[acyl-carrier protein] reductase III: fabL (NG74_00869).
Step 5: Butyryl-[acp] + Malonyl-[acyl-carrier protein] => 3-Oxohexanoyl-[acp]. Butyryl-[acp] + Malonyl-[acyl-carrier protein] <=> 3-Oxohexanoyl-[acp] + CO2 + Acyl-carrier protein (R04952, EC 2.3.1.179). Catalysed by 3-oxoacyl-[acyl-carrier-protein] synthase II: fabF_1, fabF_2.
Step 6: 3-Oxohexanoyl-[acp] <=> (3R)-3-Hydroxyhexanoyl-[acyl-carrier protein]. (3R)-3-Hydroxyhexanoyl-[acyl-carrier protein] + NADP+ <=> 3-Oxohexanoyl-[acp] + NADPH + H+ (R04953, EC 1.1.1.100). Catalysed by 3-oxoacyl-[acyl-carrier protein] reductase: fabG_1, fabG_2, fabG_4, fabG_5.
Step 7: (3R)-3-Hydroxyhexanoyl-[acyl-carrier protein] <=> trans-Hex-2-enoyl-[acp]. (3R)-3-Hydroxyhexanoyl-[acyl-carrier protein] <=> trans-Hex-2-enoyl-[acp] + H2O (R04954, EC 4.2.1.59). Catalysed by 3-hydroxyacyl-[acyl-carrier-protein] dehydratase: fabZ_1, fabZ_2.
Step 8: trans-Hex-2-enoyl-[acp] <=> Hexanoyl-[acp]. Hexanoyl-[acp] + NAD+ <=> trans-Hex-2-enoyl-[acp] + NADH + H+ (R04955, EC 1.3.1.9). Catalysed by enoyl-[acyl-carrier protein] reductase I: fabI. Alternatively: Hexanoyl-[acp] + NADP+ <=> trans-Hex-2-enoyl-[acp] + NADPH + H+ (R04956, EC 1.3.1.10, 1.3.1.104). Catalysed by enoyl-[acyl-carrier protein] reductase I: fabI; enoyl-[acyl-carrier protein] reductase III: fabL.
Step 9: Hexanoyl-[acp] + Malonyl-[acyl-carrier protein] => 3-Oxooctanoyl-[acp]. Hexanoyl-[acp] + Malonyl-[acyl-carrier protein] <=> 3-Oxooctanoyl-[acp] + CO2 + Acyl-carrier protein (R04957, EC 2.3.1.179). Catalysed by 3-oxoacyl-[acyl-carrier-protein] synthase II: fabF_1, fabF_2.
Step 10: 3-Oxooctanoyl-[acp] <=> (3R)-3-Hydroxyoctanoyl-[acyl-carrier protein]. (3R)-3-Hydroxyoctanoyl-[acyl-carrier protein] + NADP+ <=> 3-Oxooctanoyl-[acp] + NADPH + H+ (R04536, EC 1.1.1.100). Catalysed by 3-oxoacyl-[acyl-carrier protein] reductase: fabG_1, fabG_2, fabG_4, fabG_5.
Step 11: (3R)-3-Hydroxyoctanoyl-[acyl-carrier protein] <=> trans-Oct-2-enoyl-[acp]. (3R)-3-Hydroxyoctanoyl-[acyl-carrier protein] <=> trans-Oct-2-enoyl-[acp] + H2O (R04537, EC 4.2.1.59). Catalysed by 3-hydroxyacyl-[acyl-carrier-protein] dehydratase: fabZ_1, fabZ_2.
Step 12: trans-Oct-2-enoyl-[acp] <=> Octanoyl-[acp]. Octanoyl-[acp] + NAD+ <=> trans-Oct-2-enoyl-[acp] + NADH + H+ (R04958, EC 1.3.1.9). Catalysed by enoyl-[acyl-carrier protein] reductase I: fabI. Alternatively: Octanoyl-[acp] + NADP+ <=> trans-Oct-2-enoyl-[acp] + NADPH + H+ (R04959, EC 1.3.1.10, 1.3.1.104). Catalysed by enoyl-[acyl-carrier protein] reductase I: fabI; enoyl-[acyl-carrier protein] reductase III: fabL.
Step 13: Octanoyl-[acp] + Malonyl-[acyl-carrier protein] => 3-Oxodecanoyl-[acp]. Octanoyl-[acp] + Malonyl-[acyl-carrier protein] <=> 3-Oxodecanoyl-[acp] + CO2 + Acyl-carrier protein (R04960, EC 2.3.1.179). Catalysed by 3-oxoacyl-[acyl-carrier-protein] synthase II: fabF_1, fabF_2.
Step 14: 3-Oxodecanoyl-[acp] <=> (3R)-3-Hydroxydecanoyl-[acyl-carrier protein]. (3R)-3-Hydroxydecanoyl-[acyl-carrier protein] + NADP+ <=> 3-Oxodecanoyl-[acp] + NADPH (R04534, EC 1.1.1.100). Catalysed by 3-oxoacyl-[acyl-carrier protein] reductase: fabG_1, fabG_2, fabG_4, fabG_5.
Step 15: (3R)-3-Hydroxydecanoyl-[acyl-carrier protein] <=> trans-Dec-2-enoyl-[acp]. (3R)-3-Hydroxydecanoyl-[acyl-carrier protein] <=> trans-Dec-2-enoyl-[acp] + H2O (R04535, EC 4.2.1.59). Catalysed by 3-hydroxyacyl-[acyl-carrier-protein] dehydratase: fabZ_1, fabZ_2.
Step 16: trans-Dec-2-enoyl-[acp] <=> Decanoyl-[acp]. Decanoyl-[acp] + NAD+ <=> trans-Dec-2-enoyl-[acp] + NADH + H+ (R04961, EC 1.3.1.9). Catalysed by enoyl-[acyl-carrier protein] reductase I: fabI. Alternatively: Decanoyl-[acp] + NADP+ <=> trans-Dec-2-enoyl-[acp] + NADPH + H+ (R04962, EC 1.3.1.10, 1.3.1.104). Catalysed by enoyl-[acyl-carrier protein] reductase I: fabI; enoyl-[acyl-carrier protein] reductase III: fabL.
Step 17: Decanoyl-[acp] + Malonyl-[acyl-carrier protein] => 3-Oxododecanoyl-[acp]. Decanoyl-[acp] + Malonyl-[acyl-carrier protein] <=> 3-Oxododecanoyl-[acp] + CO2 + Acyl-carrier protein (R04963, EC 2.3.1.179). Catalysed by 3-oxoacyl-[acyl-carrier-protein] synthase II: fabF_1, fabF_2.
Step 18: 3-Oxododecanoyl-[acp] <=> (3R)-3-Hydroxydodecanoyl-[acyl-carrier protein]. (3R)-3-Hydroxydodecanoyl-[acyl-carrier protein] + NADP+ <=> 3-Oxododecanoyl-[acp] + NADPH + H+ (R04964, EC 1.1.1.100). Catalysed by 3-oxoacyl-[acyl-carrier protein] reductase: fabG_1, fabG_2, fabG_4, fabG_5.
Step 19: (3R)-3-Hydroxydodecanoyl-[acyl-carrier protein] <=> trans-Dodec-2-enoyl-[acp]. (3R)-3-Hydroxydodecanoyl-[acyl-carrier protein] <=> trans-Dodec-2-enoyl-[acp] + H2O (R04965, EC 4.2.1.59). Catalysed by 3-hydroxyacyl-[acyl-carrier-protein] dehydratase: fabZ_1, fabZ_2.
Step 20: trans-Dodec-2-enoyl-[acp] <=> Dodecanoyl-[acyl-carrier protein]. Dodecanoyl-[acyl-carrier protein] + NAD+ <=> trans-Dodec-2-enoyl-[acp] + NADH + H+ (R04724, EC 1.3.1.9). Catalysed by enoyl-[acyl-carrier protein] reductase I: fabI. Alternatively: Dodecanoyl-[acyl-carrier protein] + NADP+ <=> trans-Dodec-2-enoyl-[acp] + NADPH + H+ (R04725, EC 1.3.1.10, 1.3.1.104). Catalysed by enoyl-[acyl-carrier protein] reductase I: fabI; enoyl-[acyl-carrier protein] reductase III: fabL.
Step 21: Dodecanoyl-[acyl-carrier protein] + Malonyl-[acyl-carrier protein] => 3-Oxotetradecanoyl-[acp]. Dodecanoyl-[acyl-carrier protein] + Malonyl-[acyl-carrier protein] <=> 3-Oxotetradecanoyl-[acp] + CO2 + Acyl-carrier protein (R04726, EC 2.3.1.179). Catalysed by 3-oxoacyl-[acyl-carrier-protein] synthase II: fabF_1, fabF_2.
Step 22: 3-Oxotetradecanoyl-[acp] <=> (3R)-3-Hydroxytetradecanoyl-[acyl-carrier protein]. (3R)-3-Hydroxytetradecanoyl-[acyl-carrier protein] + NADP+ <=> 3-Oxotetradecanoyl-[acp] + NADPH + H+ (R04566, EC 1.1.1.100). Catalysed by 3-oxoacyl-[acyl-carrier protein] reductase: fabG_1, fabG_2, fabG_4, fabG_5.
Step 23: (3R)-3-Hydroxytetradecanoyl-[acyl-carrier protein] <=> trans-Tetradec-2-enoyl-[acp]. (3R)-3-Hydroxytetradecanoyl-[acyl-carrier protein] <=> trans-Tetradec-2-enoyl-[acp] + H2O (R04568, EC 4.2.1.59). Catalysed by 3-hydroxyacyl-[acyl-carrier-protein] dehydratase: fabZ_1, fabZ_2.
Step 24: trans-Tetradec-2-enoyl-[acp] <=> Tetradecanoyl-[acp]. Tetradecanoyl-[acp] + NAD+ <=> trans-Tetradec-2-enoyl-[acp] + NADH + H+ (R04966, EC 1.3.1.9). Catalysed by enoyl-[acyl-carrier protein] reductase I: fabI. Alternatively: Tetradecanoyl-[acp] + NADP+ <=> trans-Tetradec-2-enoyl-[acp] + NADPH + H+ (R04967, EC 1.3.1.10, 1.3.1.104). Catalysed by enoyl-[acyl-carrier protein] reductase I: fabI; enoyl-[acyl-carrier protein] reductase III: fabL.
Step 25: Tetradecanoyl-[acp] + Malonyl-[acyl-carrier protein] => 3-Oxohexadecanoyl-[acp]. Tetradecanoyl-[acp] + Malonyl-[acyl-carrier protein] <=> 3-Oxohexadecanoyl-[acp] + CO2 + Acyl-carrier protein (R04968, EC 2.3.1.179). Catalysed by 3-oxoacyl-[acyl-carrier-protein] synthase II: fabF_1, fabF_2.
Step 26: 3-Oxohexadecanoyl-[acp] <=> (3R)-3-Hydroxypalmitoyl-[acyl-carrier protein]. (3R)-3-Hydroxypalmitoyl-[acyl-carrier protein] + NADP+ <=> 3-Oxohexadecanoyl-[acp] + NADPH + H+ (R04543, EC 1.1.1.100). Catalysed by 3-oxoacyl-[acyl-carrier protein] reductase: fabG_1, fabG_2, fabG_4, fabG_5.
Step 27: (3R)-3-Hydroxypalmitoyl-[acyl-carrier protein] <=> trans-Hexadec-2-enoyl-[acp]. (3R)-3-Hydroxypalmitoyl-[acyl-carrier protein] <=> trans-Hexadec-2-enoyl-[acp] + H2O (R04544, EC 4.2.1.59). Catalysed by 3-hydroxyacyl-[acyl-carrier-protein] dehydratase: fabZ_1, fabZ_2.
Step 28: trans-Hexadec-2-enoyl-[acp] <=> Hexadecanoyl-[acp]. Hexadecanoyl-[acp] + NAD+ <=> trans-Hexadec-2-enoyl-[acp] + NADH + H+ (R04969, EC 1.3.1.9). Catalysed by enoyl-[acyl-carrier protein] reductase I: fabI. Alternatively: Hexadecanoyl-[acp] + NADP+ <=> trans-Hexadec-2-enoyl-[acp] + NADPH + H+ (R04970, EC 1.3.1.10, 1.3.1.104). Catalysed by enoyl-[acyl-carrier protein] reductase I: fabI; enoyl-[acyl-carrier protein] reductase III: fabL.

## Fatty acid biosynthesis, initiation (module M00082, complete in this genome)
Step 1: Acetyl-CoA <=> Malonyl-CoA. ATP + Acetyl-CoA + HCO3- <=> ADP + Orthophosphate + Malonyl-CoA (R00742, EC 6.4.1.2). Catalysed by acetyl-CoA carboxylase, biotin carboxylase subunit: cfiB_2 (NG74_01913), accC (NG74_02373); acetyl-CoA carboxylase carboxyl transferase subunit alpha: accA (NG74_02771); acetyl-CoA carboxylase carboxyl transferase subunit beta: accD (NG74_02772); acetyl-CoA carboxylase biotin carboxyl carrier protein: yngHB (NG74_01912), accB (NG74_02374).
Step 2: Malonyl-CoA => Malonyl-[acyl-carrier protein]. Malonyl-CoA + Acyl-carrier protein <=> CoA + Malonyl-[acyl-carrier protein] (R01626, EC 2.3.1.39). Catalysed by [acyl-carrier-protein] S-malonyltransferase: fabD (NG74_01635), fenF (NG74_01895).
Step 3: From the substrate of step 1: Acetyl-CoA => Acetyl-[acyl-carrier protein]. Reaction R01624. No gene is listed for this step.
Step 4: Acetyl-[acyl-carrier protein] + Malonyl-[acyl-carrier protein] => Acetoacetyl-[acp]. Reaction R04355 (fabF_1, fabF_2), as in step 1 of module M00083.
- Alternative to steps 3-4: Acetyl-CoA + Malonyl-[acyl-carrier protein] => Acetoacetyl-[acp]. Acetyl-CoA + Malonyl-[acyl-carrier protein] <=> Acetoacetyl-[acp] + CoA + CO2 (R10707, EC 2.3.1.180). Catalysed by 3-oxoacyl-[acyl-carrier-protein] synthase III: fabHB (NG74_01048), fabHA (NG74_01144).

## Further reactions
- Hexadecanoic acid => Palmitoyl-CoA. ATP + Hexadecanoic acid + CoA <=> AMP + Palmitoyl-CoA + Diphosphate (R01280, EC 6.2.1.3). Catalysed by long-chain-fatty-acid---CoA ligase: lcfB_2 (NG74_01055), fadD (NG74_02701).
- Acyl-[acyl-carrier protein] + Malonyl-[acyl-carrier protein] => 3-Oxoacyl-[acyl-carrier protein]. Acyl-[acyl-carrier protein] + Malonyl-[acyl-carrier protein] <=> 3-Oxoacyl-[acyl-carrier protein] + CO2 + Acyl-carrier protein (R02768, EC 2.3.1.179). Catalysed by 3-oxoacyl-[acyl-carrier-protein] synthase II: fabF_1, fabF_2.
- 3-Oxoacyl-[acyl-carrier protein] <=> (3R)-3-Hydroxyacyl-[acyl-carrier protein]. (3R)-3-Hydroxyacyl-[acyl-carrier protein] + NADP+ <=> 3-Oxoacyl-[acyl-carrier protein] + NADPH + H+ (R02767, EC 1.1.1.100). Catalysed by 3-oxoacyl-[acyl-carrier protein] reductase: fabG_1, fabG_2, fabG_4, fabG_5.
- (3R)-3-Hydroxyacyl-[acyl-carrier protein] <=> trans-2,3-Dehydroacyl-[acyl-carrier protein]. (3R)-3-Hydroxyacyl-[acyl-carrier protein] <=> trans-2,3-Dehydroacyl-[acyl-carrier protein] + H2O (R10208, EC 4.2.1.59). Catalysed by 3-hydroxyacyl-[acyl-carrier-protein] dehydratase: fabZ_1, fabZ_2.
- trans-2,3-Dehydroacyl-[acyl-carrier protein] <=> Acyl-[acyl-carrier protein]. Acyl-[acyl-carrier protein] + NAD+ <=> trans-2,3-Dehydroacyl-[acyl-carrier protein] + NADH + H+ (R01403, EC 1.3.1.9). Catalysed by enoyl-[acyl-carrier protein] reductase I: fabI.
- trans-2,3-Dehydroacyl-[acyl-carrier protein] <=> Acyl-[acyl-carrier protein]. Acyl-[acyl-carrier protein] + NADP+ <=> trans-2,3-Dehydroacyl-[acyl-carrier protein] + NADPH + H+ (R01404, EC 1.3.1.10, 1.3.1.104). Catalysed by enoyl-[acyl-carrier protein] reductase I: fabI; enoyl-[acyl-carrier protein] reductase III: fabL.
- Hexadecanoyl-[acp] + Malonyl-[acyl-carrier protein] => 3-Oxostearoyl-[acp]. Hexadecanoyl-[acp] + Malonyl-[acyl-carrier protein] <=> 3-Oxostearoyl-[acp] + Acyl-carrier protein + CO2 (R07762, EC 2.3.1.179). Catalysed by 3-oxoacyl-[acyl-carrier-protein] synthase II: fabF_1, fabF_2.
- 3-Oxostearoyl-[acp] <=> (3R)-3-Hydroxyoctadecanoyl-[acyl-carrier protein]. 3-Oxostearoyl-[acp] + NADPH + H+ <=> (3R)-3-Hydroxyoctadecanoyl-[acyl-carrier protein] + NADP+ (R07763, EC 1.1.1.100). Catalysed by 3-oxoacyl-[acyl-carrier protein] reductase: fabG_1, fabG_2, fabG_4, fabG_5.
- (3R)-3-Hydroxyoctadecanoyl-[acyl-carrier protein] <=> (2E)-Octadecenoyl-[acp]. (3R)-3-Hydroxyoctadecanoyl-[acyl-carrier protein] <=> (2E)-Octadecenoyl-[acp] + H2O (R07764, EC 2.3.1.-, 4.2.1.-). Catalysed by 3-hydroxyacyl-[acyl-carrier-protein] dehydratase: fabZ_1, fabZ_2.
- (2E)-Octadecenoyl-[acp] <=> Octadecanoyl-[acyl-carrier protein]. (2E)-Octadecenoyl-[acp] + NADH + H+ <=> Octadecanoyl-[acyl-carrier protein] + NAD+ (R07765, EC 1.3.1.9). Catalysed by enoyl-[acyl-carrier protein] reductase I: fabI.
- Long-chain fatty acid => Long-chain acyl-CoA. ATP + Long-chain fatty acid + CoA <=> AMP + Diphosphate + Long-chain acyl-CoA (R00390, EC 6.2.1.3). Catalysed by long-chain-fatty-acid---CoA ligase: lcfB_2, fadD.

## Other genes on the map
- acpA (NG74_01637): Acyl carrier protein [K02078]
- acpP (NG74_02310): Acyl carrier protein [K02078]

## Modules complete in this genome
- beta-Oxidation, acyl-CoA synthesis (M00086)
- Fatty acid biosynthesis, initiation (M00082)
- Fatty acid biosynthesis, elongation (M00083)
